Vitamin B12 metabolism in Helicobacter pylori Hp A 20
Subsystem of AGORA2 Helicobacter pylori Hp A 20, a genome-scale metabolic model of Helicobacter pylori Hp A 20, version 2.01. It holds 10 reactions and 1 gene.
Reactions are grouped by the subsystem they have in other AGORA2 strains.

reaction | equation | compartment | EC | gene rule | PMID
CBIAT: Cobinamide adenyltransferase | ATP + Cobinamide + H+ ⇌ Adenosyl cobinamide + triphosphate(5-) | cytoplasm | 2.5.1.17 | - | -
ADOCBIK: Adenosyl cobinamide kinase | Adenosyl cobinamide + ATP → Adenosyl cobinamide phosphate + ADP + H+ | cytoplasm | 2.7.1.156 | - | -
ACBIPGT: Adenosyl cobinamide phosphate guanyltransferase | Adenosyl cobinamide phosphate + GTP + H+ → Adenosine-GDP-cobinamide + Diphosphate | cytoplasm | 2.7.1.156 | - | -
ADOCBLS: Adenosylcobalamin 5-phosphate synthase | Adenosine-GDP-cobinamide + N1-(alpha-D-ribosyl)-5,6-dimethylbenzimidazole → Adenosylcobalamin + GMP + H+ | cytoplasm | 3.1.3.73 | - | -
CPPPGO2: Oxygen Independent coproporphyrinogen-III oxidase | 2 S-Adenosyl-L-methionine + Coproporphyrinogen III → 2 CO2 + 2 5-Deoxyadenosine + 2 L-methionine + Protoporphyrinogen IX | cytoplasm | 1.3.99.22 | AYS74_RS04175 | -
PPPGO3: protoporphyrinogen oxidase (anaerobic) | 3 Fumarate + Protoporphyrinogen IX → Protoporphyrin + 3 Succinate | cytoplasm | 1.3.3.4 | - | -
RZ5PP: alpha-ribazole 5-phosphate phosphatase | N1-(5-Phospho-alpha-D-ribosyl)-5,6-dimethylbenzimidazole + H2O → phosphate + N1-(alpha-D-ribosyl)-5,6-dimethylbenzimidazole | cytoplasm | 3.1.3.- | - | -
UPP3MT: uroporphyrinogen methyltransferase | 2 S-Adenosyl-L-methionine + Uroporphyrinogen III → 2 S-Adenosyl-L-homocysteine + dihydrosirohydrochlorin + H+ | cytoplasm | 2.1.1.107 | - | -
SHCHD2: sirohydrochlorin dehydrogenase (NAD) | dihydrosirohydrochlorin + NAD+ → H+ + NADH + sirohydrochlorin | cytoplasm | 1.3.1.76, 2.1.1.107 | - | -
SHCHF: sirohydrochlorin ferrochelatase | Fe2+ + sirohydrochlorin → 3 H+ + Siroheme | cytoplasm | 2.1.1.107, 1.3.1.76, 4.99.1.4 | - | -